One subsystem of Tepidimicrobiaceae_MAG_08__testmultiplegenomes_RAST_fbamodel_SEED_model (TheMEMOLab/SalmonMicrobialGenomeAtlas_SMGA), a genome-scale metabolic model of an organism or community that the file does not name: 5 reactions and 6 genes.
The model file names no subsystems; reactions are grouped by the subsystem or pathway that their identifiers have in BiGG, VMH, KEGG or MetaCyc, so a group may be only a fragment of its pathway.

- 2-Oxoglutarate + L-histidinol-phosphate <-> L-Glutamate + imidazole acetol-phosphate in the cytosol_0. 5-Amino-2-oxopentanoate:2-oxoglutarate aminotransferase (EC 2.6.1.9), encoded by Tepidimicrobiaceae_MAG_08__testmultiplegenomes.RAST.CDS.624 and Tepidimicrobiaceae_MAG_08__testmultiplegenomes.RAST.CDS.624.
- L-Glutamate + 5-Formiminotetrahydrofolate <-> Tetrahydrofolate + N-Formimino-L-glutamate in the cytosol_0. 5-Formiminotetrahydrofolate:L-glutamate N-formiminotransferase (EC 2.1.2.5), encoded by (Tepidimicrobiaceae_MAG_08__testmultiplegenomes.RAST.CDS.15 or Tepidimicrobiaceae_MAG_08__testmultiplegenomes.RAST.CDS.56) or (Tepidimicrobiaceae_MAG_08__testmultiplegenomes.RAST.CDS.15 or Tepidimicrobiaceae_MAG_08__testmultiplegenomes.RAST.CDS.56).
- L-Histidine -> NH3 + Urocanate in the cytosol_0. L histidine ammonia lyase urocanate forming (EC 4.3.1.3), encoded by Tepidimicrobiaceae_MAG_08__testmultiplegenomes.RAST.CDS.1427.
- H+ + 4-Imidazolone-5-propanoate <-> H2O + Urocanate in the cytosol_0. 4,5-Dihydro-4-oxo-5-imidazolepropanoate hydro-lyase (EC 4.2.1.49), encoded by Tepidimicrobiaceae_MAG_08__testmultiplegenomes.RAST.CDS.1428.
- H2O + H+ + 4-Imidazolone-5-propanoate -> N-Formimino-L-glutamate in the cytosol_0. 4-imidazolone-5-propanoate amidohydrolase (EC 3.5.2.7), encoded by Tepidimicrobiaceae_MAG_08__testmultiplegenomes.RAST.CDS.973.

Subsystem: Histidine metabolism